Pathway: Homologous recombination - Xanthomonas citri pv. citri UI7
KEGG pathway xcu03440
Organism: Xanthomonas citri pv. citri UI7 (Prokaryotes > Bacteria > other Gammaproteobacteria > Xanthomonas)
The steps and any description are KEGG's general ones. This genome's genes are matched to them by orthology.
Class: Genetic Information Processing > Replication and repair

Homologous recombination (HR) is essential for the accurate repair of DNA double-strand breaks (DSBs), potentially lethal lesions. HR takes place in the late S-G2 phase of the cell cycle and involves the generation of a single-stranded region of DNA, followed by strand invasion, formation of a Holliday junction, DNA synthesis using the intact strand as a template, branch migration and resolution. It is investigated that RecA/Rad51 family proteins play a central role. The breast cancer susceptibility protein Brca2 and the RecQ helicase BLM (Bloom syndrome mutated) are tumor suppressors that maintain genome integrity, at least in part, through HR.

Genes:
J159_02010: exonuclease RecJ [K07462; EC 3.1.-.-]
J159_03065: single-strand binding protein [K03111]
J159_02362: Single-stranded DNA-binding protein [K03111]
J159_00113: DNA replication and repair protein RecF [K03629]
J159_01467: DNA replication and repair protein RecO [K03584]
J159_01243: DNA replication and repair protein RecR [K06187]
J159_01883: RecA protein [K03553]
J159_04238: DNA polymerase I [K02335; EC 2.7.7.7]
J159_03306: Holliday junction DNA helicase subunit RuvA [K03550]
J159_03303: Holliday junction DNA helicase subunit RuvB [K03551; EC 5.6.2.4]
J159_03307: Holliday junction endonuclease RuvC [K01159; EC 3.1.21.10]
J159_03551: ATP-dependent DNA helicase RecG [K03655; EC 5.6.2.4]
J159_04469: DNA helicase/exodeoxyribonuclease V, beta subunit [K03582; EC 3.1.11.5]
J159_04470: DNA helicase/exodeoxyribonuclease V, gamma subunit [K03583; EC 3.1.11.5]
J159_04466: DNA helicase/exodeoxyribonuclease V, alpha subunit [K03581; EC 3.1.11.5]
J159_01548: DNA polymerase III, alpha subunit [K02337; EC 2.7.7.7]
J159_00112: DNA polymerase III, beta subunit [K02338; EC 2.7.7.7]
J159_01241: DNA polymerase III, subunit gamma and tau [K02343; EC 2.7.7.7]
J159_02944: DNA polymerase III, delta subunit [K02340; EC 2.7.7.7]
J159_01263: DNA polymerase III, delta prime subunit [K02341; EC 2.7.7.7]
J159_01221: DNA polymerase III, epsilon subunit [K02342; EC 2.7.7.7]
J159_03715: DNA polymerase III, chi subunit [K02339; EC 2.7.7.7]
J159_03968: replication restart DNA helicase PriA [K04066; EC 5.6.2.4]
